glycolysis II (from fructose 6-phosphate) in Streptomyces albus J1074
Subsystem of META-1 (Salb-GEM), a genome-scale metabolic model of Streptomyces albus J1074. It holds 10 reactions and 15 genes.

reaction | equation | compartment | EC | gene rule | PMID
RXN-15513: 2,3-bisphosphoglycerate-dependent phosphoglycerate mutase | 2-phospho-D-glycerate <=> 3-phospho-D-glycerate | system | 5.4.2.11 | AGI89727.1 | -
PHOSGLYPHOS-RXN: phosphoglycerate kinase;3-phosphoglycerate kinase | ATP + 3-phospho-D-glycerate <=> ADP + 3-phospho-D-glyceroyl-phosphate | system | 2.7.2.3 | AGI91241.1 | -
GAPOXNPHOSPHN-RXN: glyceraldehyde-3-phosphate dehydrogenase;NAD-dependent glyceraldehyde-3-phosphate dehydrogenase;NAD+-dependent glyceraldehyde-3-phosphate dehydrogenase;glyceraldehyde 3-phosphate dehydrogenase | D-glyceraldehyde 3-phosphate + NAD+ + phosphate <=> 3-phospho-D-glyceroyl-phosphate + NADH + H+ | system | 1.2.1.12 | AGI87358.1 or AGI90106.1 or AGI91240.1 | -
2PGADEHYDRAT-RXN: enolase;phosphoglycerate enolase;phosphopyruvate hydratase | 2-phospho-D-glycerate <=> phosphoenolpyruvate + H2O | system | 4.2.1.11 | AGI88382.1 or AGI88592.1 | -
PEPSYNTH-RXN: phosphoenolpyruvate synthetase;pyruvate, water dikinase | ATP + pyruvate + H2O <=> AMP + phosphoenolpyruvate + 2 H+ + phosphate | system | 2.7.9.2 | AGI86437.1 | -
PEPDEPHOS-RXN: pyruvate kinase | ADP + phosphoenolpyruvate + H+ => ATP + pyruvate | system | 2.7.1.40 | AGI87799.1 or AGI91189.1 | -
F16BDEPHOS-RXN: fructose-1,6-bisphosphatase;fructose 1,6-bisphosphatase;fructose-1,6-biphosphate phosphatase | beta-D-fructose 1,6-bisphosphate + H2O => beta-D-fructofuranose 6-phosphate + phosphate | system | 3.1.3.11 | AGI90473.1 | -
6PFRUCTPHOS-RXN: 6-phosphofructokinase;6-phosphofructose kinase | ATP + beta-D-fructofuranose 6-phosphate => ADP + beta-D-fructose 1,6-bisphosphate + H+ | system | 2.7.1.11 | AGI87796.1 or AGI91898.1 | -
F16ALDOLASE-RXN: fructose-bisphosphate aldolase;fructose-1,6-bisphosphate aldolase;D-fructose-1,6-bisphosphate D-glyceraldehyde-3-phosphate-lyase (glycerone-phosphate-forming);fructose bisphosphate aldolase;D-fructose 1,6-bisphosphate aldolase | beta-D-fructose 1,6-bisphosphate <=> glycerone phosphate + D-glyceraldehyde 3-phosphate | system | 4.1.2.13 | AGI89538.1 | -
TRIOSEPISOMERIZATION-RXN: triose phosphate isomerase;D-glyceraldehyde-3-phosphate aldose-ketose-isomerase;triosephosphate isomerase;triose-phosphate isomerase | D-glyceraldehyde 3-phosphate <=> glycerone phosphate | system | 5.3.1.1 | AGI91241.1 or AGI91242.1 | -